# Cardiolipin Biosynthesis CL(8:0/16:0/20:0/i-21:0) (SMP0234469)

Organism: Homo sapiens
Category: Metabolite Pathway / Metabolic

## Summary
Cardiolipin (CL) is an important component of the inner mitochondrial membrane where it constitutes about 20% of the total lipid composition. It is essential for the optimal function of numerous enzymes that are involved in mitochondrial energy metabolism (Wikipedia). Cardiolipin biosynthesis occurs mainly in the mitochondria, but there also exists an alternative synthesis route for CDP-diacylglycerol that takes place in the endoplasmic reticulum. This second route may supplement this pathway. All membrane-localized enzymes are coloured dark green in the image. First, dihydroxyacetone phosphate (or glycerone phosphate) from glycolysis is used by the cytosolic enzyme glycerol-3-phosphate dehydrogenase [NAD(+)] to synthesize sn-glycerol 3-phosphate. Second, the mitochondrial outer membrane enzyme glycerol-3-phosphate acyltransferase esterifies an acyl-group to the sn-1 position of sn-glycerol 3-phosphate to form 1-acyl-sn-glycerol 3-phosphate (lysophosphatidic acid or LPA). Third, the enzyme 1-acyl-sn-glycerol-3-phosphate acyltransferase converts LPA into phosphatidic acid (PA or 1,2-diacyl-sn-glycerol 3-phosphate) by esterifying an acyl-group to the sn-2 position of the glycerol backbone. PA is then transferred to the inner mitochondrial membrane to continue cardiolipin synthesis. Fourth, magnesium-dependent phosphatidate cytidylyltransferase catalyzes the conversion of PA into CDP-diacylglycerol. Fifth, CDP-diacylglycerol--glycerol-3-phosphate 3-phosphatidyltransferase synthesizes phosphatidylglycerophosphate (PGP). Sixth, phosphatidylglycerophosphatase and protein-tyrosine phosphatase dephosphorylates PGP to form phosphatidylglycerol (PG). Last, cardiolipin synthase catalyzes the synthesis of cardiolipin by transferring a phosphatidyl group from a second CDP-diacylglycerol to PG. It requires a divalent metal cation cofactor.

## Reactions among these elements
1. Dihydroxyacetone phosphate + NADH => Glycerol 3-phosphate + NAD; catalysed by Glycerol-3-phosphate dehydrogenase [NAD(+)], cytoplasmic (GPD1)
2. Octanoyl-CoA + Glycerol 3-phosphate => Coenzyme A + LysoPA(8:0/0:0); catalysed by Glycerol-3-phosphate acyltransferase (GPAM)

## Proteins
Glycerol-3-phosphate dehydrogenase [NAD(+)], cytoplasmic (GPD1, P21695); 1-Acyl-sn-glycerol-3-phosphate acyltransferase epsilon (AGPAT5, Q9NUQ2); Phosphatidate cytidylyltransferase 2 (CDS2, O95674); CDP-diacylglycerol--glycerol-3-phosphate 3-phosphatidyltransferase, mitochondrial (PGS1, Q32NB8); Phosphatidylglycerophosphatase and protein-tyrosine phosphatase 1 (PTPMT1, Q8WUK0); Cardiolipin synthase (CRLS1, Q9UJA2); Glycerol-3-phosphate acyltransferase

## Genes in the diagram
GPAM

## Metabolites
Coenzyme A; Cytidine monophosphate; Cytidine triphosphate; Dihydroxyacetone phosphate; Glycerol 3-phosphate; Hydrogen Ion; LysoPA(8:0/0:0); NAD; NADH; Octanoyl-CoA; PA(8:0/16:0); PG(16:0/16:0); Phosphate; Pyrophosphate; Water

## References
PMID 16678169, PMID 21173190, PMID 22409430, PMID 16460752, PMID 24549054, PMID 7772607, PMID 14702039, PMID 17974005